A KEGG organism pathway
Organism: Campylobacter fetus subsp. fetus 04/554 (Prokaryotes > Bacteria > Campylobacterota > Campylobacter)
Projected from a reference pathway through KEGG orthologs, so not all of it need apply to this organism.

## Reactions
L-Tyrosine <=> 3-(4-Hydroxyphenyl)pyruvate. L-Tyrosine + 2-Oxoglutarate <=> 3-(4-Hydroxyphenyl)pyruvate + L-Glutamate (R00734, EC 2.6.1.1, 2.6.1.9). Catalysed by aspartate aminotransferase: aspB (CFF04554_0900); histidinol-phosphate aminotransferase: hisC (CFF04554_0268).
Prephenate => 3-(4-Hydroxyphenyl)pyruvate. Prephenate + NAD+ <=> 3-(4-Hydroxyphenyl)pyruvate + CO2 + NADH + H+ (R01728, EC 1.3.1.12). Catalysed by prephenate dehydrogenase: tyrA (CFF04554_1512).

The pathway described above: Novobiocin biosynthesis - Campylobacter fetus subsp. fetus 04/554
KEGG pathway cft00401
Class: Metabolism > Biosynthesis of other secondary metabolites
